pentose phosphate pathway (oxidative branch) I in Bacteroides thetaiotaomicron
Subsystem of Generated by homology with MetaCyc database (JunGeng/Microbiota-D3), a genome-scale metabolic model of Bacteroides thetaiotaomicron. It holds 3 reactions and 4 genes.

1. glucose-6-phosphate dehydrogenase;glucose-6-phosphate 1-dehydrogenase;NADP+-dependent glucose-6-phosphate dehydrogenase (GLU6PDEHYDROG-RXN), EC 1.1.1.49
   D-glucose-6-phosphate + NADP+ => 6-phospho D-glucono-1,5-lactone + NADPH + H+  (system)
   Genes: NP_810134.1
   Rhea 15842; KEGG R02736

2. 6-phosphogluconolactonase (6PGLUCONOLACT-RXN), EC 3.1.1.31
   6-phospho D-glucono-1,5-lactone + H2O => D-gluconate 6-phosphate + H+  (system)
   Genes: NP_810133.1 or NP_813310.1
   Rhea 12557; KEGG R02035

3. 6-phosphogluconate dehydrogenase, decarboxylating;6-phosphogluconate dehydrogenase (decarboxylating) (RXN-9952), EC 1.1.1.44
   D-gluconate 6-phosphate + NADP+ => CO2 + NADPH + D-ribulose 5-phosphate  (system)
   Genes: NP_810135.1
   Rhea 10117; KEGG R01528

Genes: NP_810134.1, NP_810135.1, NP_810133.1, NP_813310.1